One subsystem of Lactobacillus crispatus FB049-03 (Tjmoutinho/Lactobacillus), a genome-scale metabolic model of Lactobacillus crispatus: 3 reactions and 3 genes.
The model file names no subsystems; reactions are grouped by the subsystem or pathway that their identifiers have in BiGG, VMH, KEGG or MetaCyc, so a group may be only a fragment of its pathway.

- H2O + Cys-Gly <-> Glycine + L-Cysteine in the cytosol. L-cysteinylglycine dipeptidase (EC 3.4.11.1, 3.4.11.2, 3.4.11.23), encoded by 883094_._3_._peg_._326 or 883094_._3_._peg_._708.
- L-Glutamate + Cys-Gly -> H2O + GSH in the cytosol. glutathione gamma-glutamylaminopeptidase (EC 2.3.2.2, 3.4.19.13), no gene assigned.
- 2 GSH + H2S2O3 <-> H+ + Sulfite + Oxidized glutathione + H2S in the cytosol. Thiosulfate:thiol sulfurtransferase (EC 2.8.1.3), encoded by 883094_._3_._peg_._120.

Subsystem: Glutathione metabolism